One subsystem of Lactobacillus sakei strain MFPB19 (Tjmoutinho/Lactobacillus), a genome-scale metabolic model of Latilactobacillus sakei: 4 reactions and 1 gene.
The model file names no subsystems; reactions are grouped by the subsystem or pathway that their identifiers have in BiGG, VMH, KEGG or MetaCyc, so a group may be only a fragment of its pathway.

- Acetyl-CoA + Propionyl-CoA <=> CoA + 2-Methylacetoacetyl-CoA in the cytosol. acetyl-CoA:propanoyl-CoA 2-C-acetyltransferase (EC 2.3.1.16, 2.3.1.9), encoded by 1599__SBML_DOTHSBML_DOT__peg_._1617.
- NADH + H+ + 2-Methylacetoacetyl-CoA => NAD + 2-methyl-3-hydroxy-butyryl-CoA in the cytosol. (2S,3S)-3-hydroxy-2-methylbutanoyl-CoA:NAD+ oxidoreductase (EC 1.1.1.178, 1.1.1.35), no gene assigned.
- 2-methyl-3-hydroxy-butyryl-CoA => H2O + Tiglyl-CoA in the cytosol. (2S,3S)-3-Hydroxy-2-methylbutanoyl-CoA hydro-liase (EC 4.2.1.17), no gene assigned.
- 2-Oxoglutarate + L-Leucine => L-Glutamate + 4MOP in the cytosol. L-Leucine:2-oxoglutarate aminotransferase (EC 2.6.1.42, 2.6.1.6, 2.6.1.67), no gene assigned.

Subsystem: Valine, leucine and isoleucine degradation